Terpenoid backbone biosynthesis in an organism or community that the file does not name
Subsystem of iCEL1314 (WalhoutLab/eFPA), a genome-scale metabolic model of an organism or community that the file does not name. It holds 16 reactions and 17 genes.

- 2 H+ + 2 Nicotinamide adenine dinucleotide phosphate - reduced + Hydroxymethylglutaryl-CoA <=> 2 Nicotinamide adenine dinucleotide phosphate + Coenzyme A + (R)-Mevalonate in the cytosol. RC02082 (EC 1.1.1.34), encoded by hmgr-1.
- ATP + (R)-Mevalonate => ADP + H+ + (R)-5-Phosphomevalonate in the cytosol. RC02245 (EC 2.7.1.36), encoded by mvk-1.
- ATP + (R)-5-Phosphomevalonate => ADP + (R)-5-Diphosphomevalonate in the cytosol. RC03245 (EC 2.7.4.2), encoded by F32D8.13.
- ATP + (R)-5-Diphosphomevalonate => ADP + Phosphate + CO2 + Isopentenyl diphosphate in the cytosol. RC01121 (EC 4.1.1.33), encoded by Y48B6A.13.
- Isopentenyl diphosphate <=> Dimethylallyl diphosphate in the cytosol. RC01123 (EC 5.3.3.2), encoded by idi-1.
- Isopentenyl diphosphate + Dimethylallyl diphosphate => Diphosphate + Geranyl diphosphate in the cytosol. RC01658 (EC 2.5.1.1), encoded by fdps-1.
- Isopentenyl diphosphate + Geranyl diphosphate => Diphosphate + Farnesyl diphosphate in the cytosol. RC02003 (EC 2.5.1.10), encoded by fdps-1.
- 6 Isopentenyl diphosphate + Farnesyl diphosphate => 6 Diphosphate + all-trans-Nonaprenyl diphosphate in the cytosol. RCC0185 (EC 2.5.1.91), encoded by coq-1.
- 19 Isopentenyl diphosphate + Farnesyl diphosphate => 19 Diphosphate + Dehydrodolichol diphosphate, n=18 in the cytosol. RC05556 (EC 2.5.1.87), encoded by T01G1.4.
- Isopentenyl diphosphate + Farnesyl diphosphate => Diphosphate + trans,trans,cis-Geranylgeranyl diphosphate in the cytosol. RC02061 (EC 2.5.1.29), encoded by coq-1 or fdps-1.
- trans,trans,cis-Geranylgeranyl diphosphate + Protein-cysteine <=> Diphosphate + S-geranylgeranyl protein in the cytosol. RCC0032 (EC 2.5.1.59, 2.5.1.60), encoded by Y48E1B.3 or (M57.2 and ggtb-1).
- H2O + S-geranylgeranyl protein => Peptide + Protein C-terminal S-geranylgeranyl-L-cysteine in the cytosol. RCC0033 (EC 3.4.24.84, 3.4.22.-), encoded by fce-1 or fce-2.
- S-Adenosyl-L-methionine + Protein C-terminal S-geranylgeranyl-L-cysteine => H+ + S-Adenosyl-L-homocysteine + Protein C-terminal S-geranylgeranyl-L-cysteine methyl ester in the cytosol. RCC0034 (EC 2.1.1.100), encoded by icmt-1 or M01E11.1.
- Farnesyl diphosphate + Protein-cysteine => Diphosphate + S-Farnesyl protein in the cytosol. RC09844 (EC 2.5.1.58), encoded by fntb-1 and fnta-1.
- H2O + S-Farnesyl protein => Protein C-terminal S-farnesyl-L-cysteine + Peptide in the cytosol. RC09845 (EC 3.4.24.84, 3.4.22.-), encoded by fce-1 or fce-2.
- S-Adenosyl-L-methionine + Protein C-terminal S-farnesyl-L-cysteine => H+ + S-Adenosyl-L-homocysteine + Protein C-terminal S-farnesyl-L-cysteine methyl ester in the cytosol. RC04496 (EC 2.1.1.100), encoded by icmt-1 or M01E11.1.

Genes: hmgr-1, mvk-1, F32D8.13, Y48B6A.13, idi-1, fdps-1, coq-1, T01G1.4, fntb-1, fnta-1, Y48E1B.3, M57.2, ggtb-1, fce-1, fce-2, icmt-1, M01E11.1